Nicotinate and nicotinamide metabolism in Lactobacillus helveticus CNRZ32
Subsystem of KBase model GCF_000422165.1, a genome-scale metabolic model of Lactobacillus helveticus CNRZ32. It holds 8 reactions and 6 genes.
The model file names no subsystems; reactions are grouped by the subsystem or pathway that their identifiers have in BiGG, VMH, KEGG or MetaCyc, so a group may be only a fragment of its pathway.

1. Nicotinamide amidohydrolase, EC 3.5.1.19, 3.5.1.4
   H2O + Nicotinamide => NH3 + Niacin  (cytosol)
   Genes: LHE_RS16515

2. Nicotinate D-ribonucleotide:diphosphate phosphoribosyltransferase, EC 2.4.2.11
   PPi + Nicotinate ribonucleotide <=> PRPP + Niacin  (cytosol)
   Genes: LHE_RS14470 and LHE_RS16520

3. Nicotinate-nucleotide:pyrophosphate phosphoribosyltransferase (carboxylating), EC 2.4.2.19
   H+ + PRPP + Quinolinate => CO2 + PPi + Nicotinate ribonucleotide  (cytosol)

4. ATP:nicotinamide-nucleotide adenylyltransferase, EC 2.7.7.1, 2.7.7.18
   ATP + Nicotinate ribonucleotide <=> PPi + Deamido-NAD  (cytosol)
   Genes: LHE_RS20175

5. deamido-NAD+:ammonia ligase (AMP-forming), EC 6.3.1.5, 6.3.5.1
   ATP + NH3 + Deamido-NAD => NAD + PPi + AMP + 2 H+  (cytosol)
   Genes: LHE_RS14475

6. ATP:NAD+ 2'-phosphotransferase, EC 2.7.1.23
   ATP + NAD <=> NADP + ADP + H+  (cytosol)
   Genes: LHE_RS15290

7. L-aspartate:oxygen oxidoreductase, EC 1.4.3.16
   O2 + L-Aspartate => H2O2 + H+ + Iminoaspartate  (cytosol)

8. glycerone phosphate:iminosuccinate alkyltransferase (cyclizing), EC 2.5.1.72
   Glycerone-phosphate + Iminoaspartate => 2 H2O + Phosphate + Quinolinate  (cytosol)